One subsystem of KBase model GCF_001454945.1, a genome-scale metabolic model of Intestinimonas butyriciproducens: 10 reactions and 18 genes.
The model file names no subsystems; reactions are grouped by the subsystem or pathway that their identifiers have in BiGG, VMH, KEGG or MetaCyc, so a group may be only a fragment of its pathway.

1. D-gluconate hydro-lyase (2-dehydro-3-deoxy-D-gluconate-forming), EC 4.2.1.140, 4.2.1.39
   GLCN => H2O + 2-keto-3-deoxygluconate  (cytosol)
   Genes: IB211_RS05310

2. ATP:2-dehydro-3-deoxy-D-gluconate 6-phosphotransferase, EC 2.7.1.178, 2.7.1.45
   ATP + 2-keto-3-deoxygluconate <=> ADP + H+ + 2-Keto-3-deoxy-6-phosphogluconate  (cytosol)
   Genes: IB211_RS01480 and IB211_RS15625 and IB211_RS03575 and IB211_RS03570

3. 2-dehydro-3-deoxy-D-gluconate-6-phosphate D-glyceraldehyde-3-phosphate-lyase, EC 4.1.2.-, 4.1.2.14
   2-Keto-3-deoxy-6-phosphogluconate <=> Pyruvate + Glyceraldehyde3-phosphate  (cytosol)
   Genes: IB211_RS01475 and IB211_RS03585 and IB211_RS03580

4. 2-deoxy-D-ribose-5-phosphate acetaldehyde-lyase (D-glyceraldehyde-3-phosphate-forming), EC 4.1.2.4
   deoxyribose-5-phosphate <=> Acetaldehyde + Glyceraldehyde3-phosphate  (cytosol)
   Genes: IB211_RS08270

5. Sedoheptulose-7-phosphate:D-glyceraldehyde-3-phosphate glycolaldehyde transferase, EC 2.2.1.1
   Glyceraldehyde3-phosphate + Sedoheptulose7-phosphate <=> ribose-5-phosphate + D-Xylulose5-phosphate  (cytosol)
   Genes: IB211_RS03710 or (IB211_RS15645 and IB211_RS03715)

6. D-ribose-5-phosphate aldose-ketose-isomerase, EC 5.3.1.6
   ribose-5-phosphate <=> D-Ribulose5-phosphate  (cytosol)
   Genes: IB211_RS15650 and IB211_RS13840

7. D-Ribulose-5-phosphate 3-epimerase, EC 5.1.3.1
   D-Ribulose5-phosphate <=> D-Xylulose5-phosphate  (cytosol)
   Genes: IB211_RS03090

8. ATP:D-ribose 5-phosphotransferase, EC 2.7.1.15
   ATP + D-Ribose <=> ADP + H+ + ribose-5-phosphate  (cytosol)
   Genes: IB211_RS11350 and IB211_RS02125

9. ATP:D-ribose-5-phosphate diphosphotransferase, EC 2.7.6.1
   ATP + ribose-5-phosphate <=> AMP + H+ + PRPP  (cytosol)
   Genes: IB211_RS15690

10. Deoxyribokinase, EC 2.7.1.15
   ADP + H+ + deoxyribose-5-phosphate <=> ATP + Thyminose  (cytosol)
   Genes: IB211_RS11350 and IB211_RS02125

Subsystem: Pentose phosphate pathway